iJN746 (SophiaSantos/DesignOptimizationMicrobialCommunities): Purine Metabolism
Organism: Pseudomonas putida KT2440
52 reactions and 32 genes.

1. 5'-nucleotidase (AMP), EC 3.1.3.5
   AMP + H2O -> Adenosine + Phosphate  (periplasm)
   Genes: PP_1414

2. GTP diphosphokinase, EC 2.7.6.5
   ATP + GTP -> AMP + H+ + Guanosine 3'-diphosphate 5'-triphosphate  (cytoplasm)
   Genes: PP_1656

3. Guanosine 3'-diphosphate 5'-triphosphate
   H2O + Guanosine 3'-diphosphate 5'-triphosphate <-> H+ + Guanosine 3',5'-bis(diphosphate) + Phosphate  (cytoplasm)
   Genes: PP_5216

4. guanosine-3',5'-bis(diphosphate) 3'-diphosphatase, EC 3.1.7.2
   Guanosine 3',5'-bis(diphosphate) + H2O -> Diphosphate + GDP  (cytoplasm)
   Genes: PP_5302

5. deoxyadenylate kinase, EC 2.7.4.11, 2.7.4.13, 2.7.4.3
   ATP + dAMP <-> dADP + ADP  (cytoplasm)
   Genes: PP_1506

6. nucleoside-diphosphate kinase (ATP:dADP), EC 2.7.4.6
   ATP + dADP <-> dATP + ADP  (cytoplasm)
   Genes: PP_0849

7. Ap4A hydrolase, EC 3.6.1.41
   P1,P4-Bis(5'-adenosyl) tetraphosphate + H2O -> 2 H+ + 2 ADP  (cytoplasm)
   Genes: PP_0399

8. phosphoribosylglycinamide synthetase
   ATP + 5-Phospho-beta-D-ribosylamine + Glycine -> H+ + Phosphate + ADP + N1-(5-Phospho-D-ribosyl)glycinamide  (cytoplasm)
   Genes: PP_4823

9. GAR transformylase-T, EC 2.1.2, 2.1.2.-
   ATP + Formate + N1-(5-Phospho-D-ribosyl)glycinamide -> N2-Formyl-N1-(5-phospho-D-ribosyl)glycinamide + H+ + Phosphate + ADP  (cytoplasm)
   Genes: PP_1457

10. phosphoribosylformylglycinamidine synthase, EC 6.3.5.3
   N2-Formyl-N1-(5-phospho-D-ribosyl)glycinamide + L-Glutamine + ATP + H2O -> L-Glutamate + H+ + 2-(Formamido)-N1-(5-phospho-D-ribosyl)acetamidine + Phosphate + ADP  (cytoplasm)
   Genes: PP_1037

11. phosphoribosylaminoimidazole synthase, EC 6.3.3.1
   2-(Formamido)-N1-(5-phospho-D-ribosyl)acetamidine + ATP -> 2 H+ + 5-amino-1-(5-phospho-D-ribosyl)imidazole + Phosphate + ADP  (cytoplasm)
   Genes: PP_1665

12. phosphoribosylaminoimidazole carboxylase, EC 4.1.1.21
   5-amino-1-(5-phospho-D-ribosyl)imidazole + CO2 <-> H+ + 5-amino-1-(5-phospho-D-ribosyl)imidazole-4-carboxylate  (cytoplasm)
   Genes: PP_5335 and PP_5336

13. phosphoribosylaminoimidazolesuccinocarboxamide synthase
   ATP + L-Aspartate + 5-amino-1-(5-phospho-D-ribosyl)imidazole-4-carboxylate <-> H+ + Phosphate + (S)-2-[5-Amino-1-(5-phospho-D-ribosyl)imidazole-4-carboxamido]succinate + ADP  (cytoplasm)
   Genes: PP_1240

14. adenylosuccinate lyase, EC 4.3.2.2
   (S)-2-[5-Amino-1-(5-phospho-D-ribosyl)imidazole-4-carboxamido]succinate <-> Fumarate + 5-Amino-1-(5-Phospho-D-ribosyl)imidazole-4-carboxamide  (cytoplasm)
   Genes: PP_4016

15. phosphoribosylaminoimidazolecarboxamide formyltransferase, EC 2.1.2.3
   5-Amino-1-(5-Phospho-D-ribosyl)imidazole-4-carboxamide + 10-Formyltetrahydrofolate <-> 5-Formamido-1-(5-phospho-D-ribosyl)imidazole-4-carboxamide + 5,6,7,8-Tetrahydrofolate  (cytoplasm)
   Genes: PP_4822

16. IMP cyclohydrolase, EC 2.1.2.3, 3.5.4.10
   H2O + IMP <-> 5-Formamido-1-(5-phospho-D-ribosyl)imidazole-4-carboxamide  (cytoplasm)
   Genes: PP_4822

17. adenine phosphoribosyltransferase, EC 2.4.2.7
   5-Amino-1-(5-Phospho-D-ribosyl)imidazole-4-carboxamide + Diphosphate <-> C04051 + 5-Phospho-alpha-D-ribose 1-diphosphate  (cytoplasm)
   Genes: PP_4266

18. adenine phosphoribosyltransferase, EC 2.4.2.7, 2.4.2.8
   Adenine + 5-Phospho-alpha-D-ribose 1-diphosphate -> AMP + Diphosphate  (cytoplasm)
   Genes: PP_4266

19. guanine phosphoribosyltransferase, EC 2.4.2.22, 2.4.2.7, 2.4.2.8
   Guanine + 5-Phospho-alpha-D-ribose 1-diphosphate -> Diphosphate + GMP  (cytoplasm)
   Genes: PP_0747

20. 5'-nucleotidase (GMP), EC 3.1.3.5
   GMP + H2O -> Guanosine + Phosphate  (cytoplasm)
   Genes: PP_1620

21. gnnuc, EC 3.2.2.1, 3.2.2.8
   Guanosine + H2O -> Guanine + D-Ribose  (cytoplasm)
   Genes: PP_2460

22. guanine deaminase, EC 3.5.4.3
   H+ + H2O + Guanine -> Xanthine + Ammonium  (cytoplasm)
   Genes: PP_4281

23. xanthine dehydrogenase, EC 1.17.1.4
   Xanthine + Nicotinamide adenine dinucleotide + H2O -> H+ + Urate + Nicotinamide adenine dinucleotide - reduced  (cytoplasm)
   Genes: PP_4278 and PP_4279

24. guanylate kinase (GMP:ATP), EC 2.7.4.8
   ATP + GMP <-> GDP + ADP  (cytoplasm)
   Genes: PP_5296

25. hypoxanthine phosphoribosyltransferase (Hypoxanthine), EC 2.4.2.8
   Hypoxanthine + 5-Phospho-alpha-D-ribose 1-diphosphate -> Diphosphate + IMP  (cytoplasm)
   Genes: PP_0747

26. adenylosuccinate synthase, EC 6.3.4.4
   L-Aspartate + IMP + GTP -> GDP + 2 H+ + N6-(1,2-Dicarboxyethyl)-AMP + Phosphate  (cytoplasm)
   Genes: PP_4889

27. adenylsuccinate lyase, EC 4.3.2.2
   N6-(1,2-Dicarboxyethyl)-AMP <-> AMP + Fumarate  (cytoplasm)
   Genes: PP_4016

28. 5'-nucleotidase (IMP), EC 3.1.3.5, 3.1.3.99
   H2O + IMP -> Inosine + Phosphate  (cytoplasm)
   Genes: PP_1620

29. Inosine hydrolase, EC 3.2.2.1, 3.2.2.2, 3.2.2.8
   Inosine + H2O -> Hypoxanthine + D-Ribose  (cytoplasm)
   Genes: PP_2460

30. hypoxanthine dehydrogenase, EC 1.17.1.4
   Nicotinamide adenine dinucleotide + Hypoxanthine + H2O -> H+ + Xanthine + Nicotinamide adenine dinucleotide - reduced  (cytoplasm)
   Genes: PP_4278 and PP_4279

31. IMP dehydrogenase, EC 1.1.1.205
   Nicotinamide adenine dinucleotide + H2O + IMP -> H+ + Xanthosine 5'-phosphate + Nicotinamide adenine dinucleotide - reduced  (cytoplasm)
   Genes: PP_1031

32. 5'-nucleotidase (XMP), EC 3.1.3.5
   Xanthosine 5'-phosphate + H2O -> Xanthosine + Phosphate  (cytoplasm)
   Genes: PP_1620

33. Xanthosine hydrolase, EC 3.2.2.1
   Xanthosine + H2O -> Xanthine + D-Ribose  (cytoplasm)
   Genes: PP_2460

34. GMP synthase, EC 6.3.5.2
   L-Glutamine + ATP + Xanthosine 5'-phosphate + H2O -> AMP + L-Glutamate + Diphosphate + 2 H+ + GMP  (cytoplasm)
   Genes: PP_1032

35. adenylate kinase, EC 2.7.4.3
   AMP + ATP <-> 2 ADP  (cytoplasm)
   Genes: PP_1506

36. deoxyguanylate kinase (dGMP:ATP), EC 2.7.4.12, 2.7.4.13, 2.7.4.8
   dGMP + ATP <-> dGDP + ADP  (cytoplasm)
   Genes: PP_5296

37. nucleoside-diphosphate kinase (ATP:dGDP), EC 2.7.4.6
   ATP + dGDP <-> dGTP + ADP  (cytoplasm)
   Genes: PP_0849

38. 5'-nucleotidase (GMP), EC 3.1.3.5
   GMP + H2O -> Phosphate + Guanosine  (periplasm)
   Genes: PP_1414

39. 5'-nucleotidase (IMP), EC 3.1.3.5, 3.1.3.99
   H2O + IMP -> Phosphate + Inosine  (periplasm)
   Genes: PP_1414

40. AMP nucleosidase, EC 3.2.2.4
   AMP + H2O -> alpha-D-Ribose 5-phosphate + Adenine  (cytoplasm)
   Genes: PP_4779

41. ribonucleoside-diphosphate reductase (GDP), EC 1.17.4.1
   GDP + Reduced thioredoxin -> Oxidized thioredoxin + H2O + dGDP  (cytoplasm)
   Genes: PP_1177 and PP_1179

42. ribonucleoside-diphosphate reductase (ADP), EC 1.17.4.1
   Reduced thioredoxin + ADP -> Oxidized thioredoxin + H2O + dADP  (cytoplasm)
   Genes: PP_1177 and PP_1179

43. 5'-nucleotidase (dAMP), EC 3.1.3.5, 3.1.3.89
   dAMP + H2O -> Phosphate + Deoxyadenosine  (periplasm)
   Genes: PP_1414

44. adenylate cyclase, EC 4.6.1.1
   ATP -> Diphosphate + cAMP  (cytoplasm)
   Genes: PP_5222

45. 5'-nucleotidase (dGMP), EC 3.1.3.5, 3.1.3.89
   dGMP + H2O -> Deoxyguanosine + Phosphate  (periplasm)
   Genes: PP_1414

46. nucleoside-diphosphate kinase (ATP:GDP), EC 2.7.4.6
   GDP + ATP <-> GTP + ADP  (cytoplasm)
   Genes: PP_0849

47. 5'-nucleotidase (dAMP), EC 3.1.3.5, 3.1.3.89
   H2O + dAMP -> Deoxyadenosine + Phosphate  (cytoplasm)
   Genes: PP_1620

48. Deoxyadenosine deaminase, EC 3.5.4.4
   H+ + H2O + Deoxyadenosine -> Deoxyinosine + Ammonium  (cytoplasm)
   Genes: PP_0591

49. 5'-nucleotidase (AMP), EC 3.1.3.5
   AMP + H2O -> Phosphate + Adenosine  (cytoplasm)
   Genes: PP_1620

50. Adenosine deaminase, EC 3.5.4.4
   H+ + H2O + Adenosine -> Ammonium + Inosine  (cytoplasm)
   Genes: PP_0591

51. 5'-nucleotidase (dGMP), EC 3.1.3.5, 3.1.3.89
   dGMP + H2O -> Deoxyguanosine + Phosphate  (cytoplasm)
   Genes: PP_1620

52. 5'-nucleotidase (XMP), EC 3.1.3.5
   Xanthosine 5'-phosphate + H2O -> Xanthosine + Phosphate  (periplasm)
   Genes: PP_1414